Results_151006_Aerobic_0.25_iMM904_NADcorrected_1127_FTHFLm_Rintala_Aerobic (tlawrence3/Tasmanian-Devil): Quinone Biosynthesis
Organism: Saccharomyces cerevisiae S288C
9 reactions and 9 genes.
The model file names no subsystems; reactions are grouped by the subsystem or pathway that their identifiers have in BiGG, VMH, KEGG or MetaCyc, so a group may be only a fragment of its pathway.

1. S adenosyl L methionine3 hexaprenyl 4 5 dihydroxylate O methyltransferase  mitochondrial (R_3DH5HPBMTm), EC 2.1.1.114
   3 Hexaprenyl 4 5 dihydroxybenzoate + S Adenosyl L methionine → 3 Hexaprenyl 4 hydroxy 5 methoxybenzoate + S Adenosyl L homocysteine + H  (mitochondrion)
   Genes: COQ3 and COQ4 and COQ5 and COQ6 and CAT5 and COQ8 and COQ9

2. 3 Hexaprenyl 4 hydroxy 5 methoxybenzoate decarboxylase  mitochondrial (R_3HPH5MBDCm), EC 4.1.1
   3 Hexaprenyl 4 hydroxy 5 methoxybenzoate → 2 Hexaprenyl 6 methoxyphenol + CO2  (mitochondrion)

3. 2 Hexaprenyl 6 methoxyphenol monooxygenase  mitochondrial (R_2HP6MPMOm)
   2 Hexaprenyl 6 methoxyphenol + O2 → 2 Hexaprenyl 6 methoxy 1 4 benzoquinone + H2O  (mitochondrion)
   Genes: COQ3 and COQ4 and COQ5 and COQ6 and CAT5 and COQ8 and COQ9

4. 2 hexaprenyl 6 methoxy 1 4 benzoquinone methyltransferase  mitochondrial (R_2HPMBQMTm)
   2 Hexaprenyl 6 methoxy 1 4 benzoquinone + S Adenosyl L methionine → 2 hexaprenyl 3 methyl 6 methoxy 1 4 benzoquinone + S Adenosyl L homocysteine + H  (mitochondrion)
   Genes: COQ3 and COQ4 and COQ5 and COQ6 and CAT5 and COQ8 and COQ9

5. 2 hexaprenyl 3 methyl 6 methoxy 1 4 benzoquinone monooxygenase  mitochondrial (R_2HPMMBQMOm)
   2 hexaprenyl 3 methyl 6 methoxy 1 4 benzoquinone + 0.5 O2 → 2 hexaprenyl 3 methyl 5 hydroxy 6 methoxy 1 4 benzoquinone  (mitochondrion)
   Genes: COQ3 and COQ4 and COQ5 and COQ6 and CAT5 and COQ8 and COQ9

6. 2 hexaprenyl 3 methyl 5 hydroxy 6 methoxy 1 4 benzoquinone methyltransferase  mitochondrial (R_2HMHMBQMTm)
   2 hexaprenyl 3 methyl 5 hydroxy 6 methoxy 1 4 benzoquinone + S Adenosyl L methionine → S Adenosyl L homocysteine + H + Ubiquinone_6  (mitochondrion)
   Genes: COQ3 and COQ4 and COQ5 and COQ6 and CAT5 and COQ8 and COQ9

7. 3 Hexaprenyl 4 5 dihydroxybenzoate hydroxylase  mitochondrial (R_3OPHB5Hm)
   3 Hexaprenyl 4 hydroxybenzoate + 0.5 O2 → 3 Hexaprenyl 4 5 dihydroxybenzoate  (cytosol)

8. Trans pentaprenyltranstransferase  mitochondrial (R_PPTTm), EC 2.5.1.-
   Isopentenyl_diphosphate + all trans Pentaprenyl diphosphate → all trans Hexaprenyl diphosphate + Diphosphate  (mitochondrion)
   Genes: COQ1

9. Hydroxybenzoate octaprenyltransferase  mitochondrial (R_HBZOPT6m), EC 2.5.1.39
   4_Hydroxybenzoate + all trans Hexaprenyl diphosphate → 3 Hexaprenyl 4 hydroxybenzoate + Diphosphate  (mitochondrion)
   Genes: COQ2

Genes: COQ3, COQ4, COQ5, COQ6, CAT5, COQ8, COQ9, COQ2, COQ1